585530.3 (emmamglass/ProbioticsAndWomensHealth): genome-scale metabolic model of Brevibacterium mcbrellneri ATCC 49030
File 585530.3.sbml in the GitHub repository emmamglass/ProbioticsAndWomensHealth.

The model has 1125 reactions, 1201 metabolites and 814 genes. Metabolites by compartment: cytosol 1155, extracellular 46.
The model file names no subsystems; reactions are grouped by the subsystem or pathway that their identifiers have in BiGG, VMH, KEGG or MetaCyc, so a group may be only a fragment of its pathway.

Subsystems (reactions, genes):
- Reactions with no subsystem: 89, 97
- Purine metabolism: 84, 93
- Pyrimidine metabolism: 70, 55
- Exchange and demand reactions: 47, 0
- Fatty acid biosynthesis: 43, 30
- Transport: 41, 0
- Arginine and proline metabolism: 27, 32
- Glycolysis / Gluconeogenesis: 24, 53
- Cysteine and methionine metabolism: 24, 24
- Glycine, serine and threonine metabolism: 23, 31
- Valine, leucine and isoleucine degradation: 21, 29
- Alanine, aspartate and glutamate metabolism: 20, 31
- Fatty acid elongation: 19, 12
- Ubiquinone and other terpenoid-quinone biosynthesis: 18, 19
- Phenylalanine, tyrosine and tryptophan biosynthesis: 17, 21
- Phenylalanine metabolism: 16, 29
- Valine, leucine and isoleucine biosynthesis: 16, 9
- Pentose phosphate pathway: 15, 16
- Porphyrin and chlorophyll metabolism: 15, 22
- Histidine metabolism: 15, 20
- Terpenoid backbone biosynthesis: 15, 11
- Amino sugar and nucleotide sugar metabolism: 14, 10
- Citrate cycle (TCA cycle): 13, 17
- Folate biosynthesis: 13, 14
- Nicotinate and nicotinamide metabolism: 13, 16
- Biosynthesis of unsaturated fatty acids: 13, 13
- Glycerophospholipid metabolism: 12, 12
- Pantothenate and CoA biosynthesis: 12, 14
- Starch and sucrose metabolism: 12, 14
- Vitamin B6 metabolism: 12, 6
- Chlorocyclohexane and chlorobenzene degradation: 10, 6
- Drug metabolism - other enzymes: 10, 12
- Lysine biosynthesis: 10, 18
- Riboflavin metabolism: 10, 11
- Thiamine metabolism: 10, 10
- Fatty Acid Degradation: 10, 35
- Metabolism of xenobiotics by cytochrome P450: 10, 6
- Pyruvate metabolism: 9, 20
- Benzoate degradation: 9, 9
- One carbon pool by folate: 9, 13
- Steroid hormone biosynthesis: 9, 2
- Fructose and mannose metabolism: 8, 10
- Peptidoglycan biosynthesis: 8, 7
- Chloroalkane and chloroalkene degradation: 8, 14
- Methane metabolism: 7, 8
- Selenocompound metabolism: 7, 18
- Limonene and pinene degradation: 7, 12
- Tryptophan metabolism: 7, 9
- Propanoate metabolism: 6, 8
- Glyoxylate and dicarboxylate metabolism: 6, 22
- beta-Alanine metabolism: 6, 16
- Tyrosine metabolism: 6, 10
- alpha-Linolenic acid metabolism: 6, 3
- Glucosinolate biosynthesis: 6, 1
- Aminobenzoate degradation: 5, 5
- Geraniol degradation: 5, 8
- Glutathione metabolism: 5, 10
- Glycerolipid metabolism: 5, 11
- Butanoate metabolism: 5, 4
- Drug metabolism - cytochrome P450: 4, 6
- Nitrogen metabolism: 4, 10
- Biotin metabolism: 4, 4
- D-Glutamine and D-glutamate metabolism: 4, 4
- C5-Branched dibasic acid metabolism: 4, 6
- Carotenoid biosynthesis: 4, 2
- Cyanoamino acid metabolism: 4, 4
- Sulfur metabolism: 4, 4
- Streptomycin biosynthesis: 4, 4
- Pentose and glucuronate interconversions: 4, 6
- fatty acid beta-oxidation II (peroxisome): 3, 12
- Lysine degradation: 3, 4
- Styrene degradation: 3, 4
- Steroid degradation: 3, 3
- Galactose metabolism: 3, 4
- Biosynthesis of type II polyketide products: 3, 2
- Lipoic acid metabolism: 3, 2
- phytyl diphosphate biosynthesis: 3, 1
- Fluorobenzoate degradation: 2, 2
- Toluene degradation: 2, 2
- Carbon fixation in photosynthetic organisms: 2, 2
- Aminoacyl-tRNA biosynthesis: 2, 6
- Naphthalene degradation: 2, 6
- Primary bile acid biosynthesis: 2, 1
- Phenylpropanoid biosynthesis: 2, 4
- D-Alanine metabolism: 2, 3
- Synthesis and degradation of ketone bodies: 2, 4
- Ascorbate and aldarate metabolism: 2, 4
- Inositol phosphate metabolism: 2, 1
- molybdenum cofactor biosynthesis: 2, 7
- Biosynthesis of ansamycins: 2, 2
- Tetracycline biosynthesis: 2, 1
- capsaicin biosynthesis: 2, 0
- pyoverdine I biosynthesis: 2, 0
- archaetidylserine and archaetidylethanolamine biosynthesis: 2, 0
- pyruvate fermentation to acetate and lactate I: 1, 13
- superpathway of cytosolic glycolysis (plants), pyruvate dehydrogenase and TCA cycle: 1, 8
- unsaturated, even numbered fatty acid beta-oxidation: 1, 6
- 4-hydroxyphenylacetate degradation: 1, 1
- Taurine and hypotaurine metabolism: 1, 1
- cyanate degradation: 1, 2
- Retinol metabolism: 1, 5
- methanol oxidation to carbon dioxide: 1, 2
- Ethylbenzene degradation: 1, 1
- beta-alanine biosynthesis II: 1, 4
- enterobacterial common antigen biosynthesis: 1, 2
- Caprolactam degradation: 1, 1
- N-Glycan biosynthesis: 1, 4
- Phosphonate and phosphinate metabolism: 1, 1
- superpathway of seleno-compound metabolism: 1, 1
- Puromycin biosynthesis: 1, 1
- S-methyl-5'-thioadenosine degradation III: 1, 1
- base-degraded thiamine salvage: 1, 1
- Butirosin and neomycin biosynthesis: 1, 1
- Isoflavonoid biosynthesis: 1, 1
- Sphingolipid metabolism: 1, 1
- acetyl-CoA fermentation to butanoate II: 1, 1
- Xylene degradation: 1, 1
- Monoterpenoid biosynthesis: 1, 0
- L-lysine biosynthesis I: 1, 0
- nitrate reduction I (denitrification): 1, 0
- poly(ribitol phosphate) wall teichoic acid biosynthesis I (B. subtilis): 1, 0
- mevalonate pathway II (archaea): 1, 0
- L-leucine degradation I: 1, 0
- iron reduction and absorption: 1, 0
- nitrate reduction V (assimilatory): 1, 0
- nitrite-dependent anaerobic methane oxidation: 1, 0
- nitrogen fixation I (ferredoxin): 1, 0
- hydrogen production I: 1, 0
- methylerythritol phosphate pathway I: 1, 0

Biomass reaction Biomass Reaction: 0.4 Protein biosynthesis + 0.15 RNA transcription + 0.05 DNA replication + 0.05 Lipid + 0.2 Cell Wall polymer + 0.2 Cofactor Pool + 20 H2O + 20 ATP => Biomass + 20 ADP + 20 Phosphate